Organism: Bacteroides sp. 3_1_19
Category: Metabolite Pathway / Metabolic
Propagated by homology from SMP0000953

Summary
The metabolism of porphyrin begins with with glutamic acid being processed by an ATP-driven glutamyl-tRNA synthetase by interacting with hydrogen ion and tRNA(Glu), resulting in amo, pyrophosphate and L-glutamyl-tRNA(Glu) Glutamic acid. Glutamic acid can be obtained as a result of L-glutamate metabolism pathway, glutamate / aspartate : H+ symporter GltP, glutamate:sodium symporter or a glutamate / aspartate ABC transporter . L-glutamyl-tRNA(Glu) Glutamic acid interacts with a NADPH glutamyl-tRNA reductase resulting in a NADP, a tRNA(Glu) and a (S)-4-amino-5-oxopentanoate. This compound interacts with a glutamate-1-semialdehyde aminotransferase resulting a 5-aminolevulinic acid. This compound interacts with a porphobilinogen synthase resulting in a hydrogen ion, water and porphobilinogen. The latter compound interacts with water resulting in hydroxymethylbilane synthase resulting in ammonium, and hydroxymethylbilane. Hydroxymethylbilane can either be dehydrated to produce uroporphyrinogen I or interact with a uroporphyrinogen III synthase resulting in a water molecule and a uroporphyrinogen III. Uroporphyrinogen I interacts with hydrogen ion through a uroporphyrinogen decarboxylase resulting in a carbon dioxide and a coproporphyrinogen I Uroporphyrinogen III can be metabolized into precorrin by interacting with a S-adenosylmethionine through a siroheme synthase resulting in hydrogen ion, an s-adenosylhomocysteine and a precorrin-1. On the other hand, Uroporphyrinogen III interacts with hydrogen ion through a uroporphyrinogen decarboxylase resulting in a carbon dioxide and a Coproporphyrinogen III. Precorrin-1 reacts with a S-adenosylmethionine through a siroheme synthase resulting in a S-adenosylhomocysteine and a Precorrin-2. The latter compound is processed by a NAD dependent uroporphyrin III C-methyltransferase [multifunctional] resulting in a NADH and a sirohydrochlorin. This compound then interacts with Fe 2+ uroporphyrin III C-methyltransferase [multifunctional] resulting in a hydrogen ion and a siroheme. The siroheme is then processed in sulfur metabolism pathway. Uroporphyrinogen III can be processed in anaerobic or aerobic condition. Anaerobic: Uroporphyrinogen III interacts with an oxygen molecule, a hydrogen ion through a coproporphyrinogen III oxidase resulting in water, carbon dioxide and protoporphyrinogen IX. The latter compound then interacts with an 3 oxygen molecule through a protoporphyrinogen oxidase resulting in 3 hydrogen peroxide and a Protoporphyrin IX Aerobic: Uroporphyrinogen III reacts with S-adenosylmethionine through a coproporphyrinogen III dehydrogenase resulting in carbon dioxide, 5-deoxyadenosine, L-methionine and protoporphyrinogen IX. The latter compound interacts with a meanquinone through a protoporphyrinogen oxidase resulting in protoporphyrin IX. The protoporphyrin IX interacts with Fe 2+ through a ferrochelatase resulting in a hydrogen ion and a ferroheme b. The ferroheme b can either be incorporated into the oxidative phosphorylation as a cofactor of the enzymes involved in that pathway or it can interact with hydrogen peroxide through a catalase HPII resulting in a heme D. Heme D can then be incorporated into the oxidative phosphyrlation pathway as a cofactor of the enzymes involved in that pathway. Ferroheme b can also interact with water and a farnesyl pyrophosphate through a heme O synthase resulting in a release of pyrophosphate and heme O. Heme O is then incorporated into the Oxidative phosphorylation pathway.

Pathway: Porphyrin Metabolism (SMP0442440)